Cardiolipin Biosynthesis CL(i-12:0/i-16:0/i-16:0/i-14:0) (SMP0052542, PW053450)

Organism: Homo sapiens
Category: Disease

Steps:
1. NADH + Dihydroxyacetone phosphate + Hydrogen Ion => NAD + Glycerol 3-phosphate; catalyst: Glycerol-3-phosphate dehydrogenase [NAD(+)], cytoplasmic (GPD1)
2. Isododecanoyl-CoA + Glycerol 3-phosphate => Coenzyme A + LPA(i-12:0/0:0); catalyst: Glycerol-3-phosphate acyltransferase 1, mitochondrial (GPAM)
3. LPA(i-12:0/0:0) + Isohexadecanoyl-CoA => Coenzyme A + PA(i-12:0/i-16:0); catalyst: 1-acyl-sn-glycerol-3-phosphate acyltransferase epsilon (AGPAT5)
4. Cytidine triphosphate + PA(i-12:0/i-16:0) => CDP-DG(i-12:0/i-16:0) + Pyrophosphate; catalyst: Phosphatidate cytidylyltransferase 2 (CDS2); EC 2.7.7.41
5. CDP-DG(i-12:0/i-16:0) + Glycerol 3-phosphate => Cytidine monophosphate + PGP(i-12:0/i-16:0); catalyst: CDP-diacylglycerol--glycerol-3-phosphate 3-phosphatidyltransferase, mitochondrial (PGS1); EC 2.7.8.5
6. Water + PGP(i-12:0/i-16:0) => PG(i-12:0/i-16:0) + Phosphate; catalyst: Phosphatidylglycerophosphatase and protein-tyrosine phosphatase 1 (PTPMT1)
7. CDP-DG(i-16:0/i-14:0) + PG(i-12:0/i-16:0) => Cytidine monophosphate + CL(i-12:0/i-16:0/i-16:0/i-14:0); catalyst: Cardiolipin synthase (CRLS1)

Linked pathways:
Glycolysis via Dihydroxyacetone phosphate

Proteins:
Phosphatidate cytidylyltransferase 2 (CDS2, O95674); Cardiolipin synthase (CRLS1, Q9UJA2); CDP-diacylglycerol--glycerol-3-phosphate 3-phosphatidyltransferase, mitochondrial (PGS1, Q32NB8); Glycerol-3-phosphate acyltransferase 1, mitochondrial (GPAM, Q9HCL2); Glycerol-3-phosphate dehydrogenase [NAD(+)], cytoplasmic (GPD1, P21695); Phosphatidylglycerophosphatase and protein-tyrosine phosphatase 1 (PTPMT1, Q8WUK0); 1-acyl-sn-glycerol-3-phosphate acyltransferase epsilon (AGPAT5, Q9NUQ2)

Metabolites:
CDP-DG(i-12:0/i-16:0); CDP-DG(i-16:0/i-14:0); CL(i-12:0/i-16:0/i-16:0/i-14:0); Coenzyme A; Cytidine monophosphate; Cytidine triphosphate; Dihydroxyacetone phosphate; Glycerol 3-phosphate; Hydrogen Ion; Isododecanoyl-CoA; Isohexadecanoyl-CoA; LPA(i-12:0/0:0); NAD; NADH; PA(i-12:0/i-16:0); PG(i-12:0/i-16:0); PGP(i-12:0/i-16:0); Phosphate; Pyrophosphate; Water

Description:
Cardiolipin (CL) is an important component of the inner mitochondrial membrane where it constitutes about 20% of the total lipid composition. It is essential for the optimal function of numerous enzymes that are involved in mitochondrial energy metabolism. (Wikipedia) Cardiolipin biosynthesis occurs mainly in the mitochondria, but there also exists an alternative synthesis route for CDP-diacylglycerol that takes place in the endoplasmic reticulum. This second route may supplement this pathway. All membrane-localized enzymes are coloured dark green in the image. First, dihydroxyacetone phosphate (or glycerone phosphate) from glycolysis is used by the cytosolic enzyme glycerol-3-phosphate dehydrogenase [NAD(+)] to synthesize sn-glycerol 3-phosphate. Second, the mitochondrial outer membrane enzyme glycerol-3-phosphate acyltransferase esterifies an acyl-group to the sn-1 position of sn-glycerol 3-phosphate to form 1-acyl-sn-glycerol 3-phosphate (lysophosphatidic acid or LPA). Third, the enzyme 1-acyl-sn-glycerol-3-phosphate acyltransferase converts LPA into phosphatidic acid (PA or 1,2-diacyl-sn-glycerol 3-phosphate) by esterifying an acyl-group to the sn-2 position of the glycerol backbone. PA is then transferred to the inner mitochondrial membrane to continue cardiolipin synthesis. Fourth, magnesium-dependent phosphatidate cytidylyltransferase catalyzes the conversion of PA into CDP-diacylglycerol. Fifth, CDP-diacylglycerol--glycerol-3-phosphate 3-phosphatidyltransferase synthesizes phosphatidylglycerophosphate (PGP). Sixth, phosphatidylglycerophosphatase and protein-tyrosine phosphatase dephosphorylates PGP to form phosphatidylglycerol (PG). Last, cardiolipin synthase catalyzes the synthesis of cardiolipin by transferring a phosphatidyl group from a second CDP-diacylglycerol to PG. It requires a divalent metal cation cofactor. Newly synthesized cardiolipins undergo remodeling, a process carried out by the enzyme tafazzin. A mutated tafazzin gene disrupts this post-synthetic remodeling and causes Barth syndrome (BTHS), an X-linked human disease (PMID: 16973164). BTHS patients seem to lack acyl specificity and consequently, many potential cardiolipin species can exist (PMID: 16226238).

References:
PMID 16678169, PMID 21173190, PMID 22409430, PMID 18238778, PMID 16460752, PMID 24549054, PMID 7772607, PMID 14702039, PMID 17974005